# Pentose and glucuronate interconversions - Mycobacterium avium subsp. paratuberculosis K-10
KEGG pathway mpa00040
Organism: Mycobacterium avium subsp. paratuberculosis K-10 (Prokaryotes > Bacteria > Actinomycetota > Mycobacterium)
Projected from a reference pathway through KEGG orthologs, so not all of it need apply to this organism.
Class: Metabolism > Carbohydrate metabolism

[Reactions]
UDP-glucose <=> UDP-glucuronate. UDP-glucose + H2O + 2 NAD+ <=> UDP-glucuronate + 2 NADH + 2 H+ (R00286, EC 1.1.1.22). Catalysed by UDPglucose 6-dehydrogenase: MAP_3254, udgA (MAP_3825).
Xylitol <=> D-Xylulose. Xylitol + NAD+ <=> D-Xylulose + NADH + H+ (R01896, EC 1.1.1.14). Catalysed by L-iditol 2-dehydrogenase: MAP_3591.
D-Xylulose <=> D-Xylulose 5-phosphate. ATP + D-Xylulose <=> ADP + D-Xylulose 5-phosphate (R01639, EC 2.7.1.17). Catalysed by xylulokinase: xylB (MAP_4195).
D-Glucose 1-phosphate => UDP-glucose. UTP + D-Glucose 1-phosphate <=> Diphosphate + UDP-glucose (R00289, EC 2.7.7.9). Catalysed by UTP--glucose-1-phosphate uridylyltransferase: galU (MAP_0924).
D-Ribulose 5-phosphate <=> D-Xylulose 5-phosphate (R01529, EC 5.1.3.1). Catalysed by ribulose-phosphate 3-epimerase: rpe (MAP_1135).
D-Ribulose 1-phosphate <=> Glycerone phosphate + Glycolaldehyde (R12696, EC 4.1.2.17). Catalysed by L-fuculose-phosphate aldolase: MAP_1058, fucA (MAP_4193c).
